Lactobacillus ozensis DSM 23829 = JCM 17196 (Tjmoutinho/Lactobacillus): Terpenoid backbone biosynthesis
Organism: Apilactobacillus ozensis DSM 23829 = JCM 17196
10 reactions and 19 genes.
The model file names no subsystems; reactions are grouped by the subsystem or pathway that their identifiers have in BiGG, VMH, KEGG or MetaCyc, so a group may be only a fragment of its pathway.

- ATP + Mevalonic acid <=> ADP + H+ + 5-phosphomevalonate in the cytosol. ATP:(R)-mevalonate 5-phosphotransferase (EC 2.7.1.36), encoded by (1423781_._3_._peg_._349 or 1423781_._3_._peg_._351) or (1423781_._3_._peg_._2384 or 1423781_._3_._peg_._2385 or 1423781_._3_._peg_._2386 or 1423781_._3_._peg_._2399 or 1423781_._3_._peg_._2400 or 1423781_._3_._peg_._2401).
- ATP + H+ + 5-phosphomevalonate <=> ADP + 5-diphosphomevalonate in the cytosol. ATP:(R)-5-phosphomevalonate phosphotransferase (EC 2.7.4.2), encoded by 1423781_._3_._peg_._354.
- ATP + 5-diphosphomevalonate => ADP + Phosphate + CO2 + Isopentenyldiphosphate in the cytosol. ATP:(R)-5-diphosphomevalonate carboxy-lyase (adding ATP; isopentenyl-diphosphate-forming) (EC 4.1.1.33), encoded by 1423781_._3_._peg_._353.
- Isopentenyldiphosphate + Farnesyldiphosphate => PPi + H+ + Geranylgeranyl diphosphate in the cytosol. trans,trans-Farnesyl-diphosphate:isopentenyl-diphosphate farnesyltranstransferase (EC 2.5.1.29), encoded by 1423781_._3_._peg_._1629.
- Isopentenyldiphosphate <=> DMAPP in the cytosol. Isopentenyl-diphosphate delta3-delta2-isomerase (EC 5.3.3.2), encoded by 1423781_._3_._peg_._355.
- Isopentenyldiphosphate + DMAPP => PPi + H+ + Geranyldiphosphate in the cytosol. Dimethylallyl-diphosphate:isopentenyl-diphosphate (EC 2.5.1.1), encoded by 1423781_._3_._peg_._432.
- Isopentenyldiphosphate + Geranyldiphosphate => PPi + H+ + Farnesyldiphosphate in the cytosol. Geranyl-diphosphate:isopentenyl-diphosphate geranyltrans-transferase (EC 2.5.1.10), encoded by 1423781_._3_._peg_._432 or 1423781_._3_._peg_._432.
- 8 Isopentenyldiphosphate + Farnesyldiphosphate <=> 8 PPi + 8 H+ + Bactoprenyl diphosphate in the cytosol. Undecaprenyl diphosphate synthase (EC 2.5.1.31), encoded by 1423781_._3_._peg_._190 or 1423781_._3_._peg_._191 or 1423781_._3_._peg_._192.
- 3 Isopentenyldiphosphate + Farnesyldiphosphate => 3 PPi + 3 H+ + all-trans-Hexaprenyl diphosphate in the cytosol. (2E,6E)-farnesyl-diphosphate:isopentenyl-diphosphate farnesyltranstransferase (adding 3 isopentenyl units) (EC 2.5.1.83), no gene assigned.
- 2 NAD + CoA + Mevalonic acid <=> 2 NADH + 2 H+ + HMG-CoA in the cytosol. (R)-Mevalonate:NAD+ oxidoreductase (CoA-acetylating) (EC 1.1.1.88), encoded by 1423781_._3_._peg_._2021 or 1423781_._3_._peg_._2022 or 1423781_._3_._peg_._2023.

Genes: 1423781_._3_._peg_._1629, 1423781_._3_._peg_._355, 1423781_._3_._peg_._353, 1423781_._3_._peg_._349, 1423781_._3_._peg_._351, 1423781_._3_._peg_._2384, 1423781_._3_._peg_._2385, 1423781_._3_._peg_._2386, 1423781_._3_._peg_._2399, 1423781_._3_._peg_._2400, 1423781_._3_._peg_._2401, 1423781_._3_._peg_._2021, 1423781_._3_._peg_._2022, 1423781_._3_._peg_._2023, 1423781_._3_._peg_._432, 1423781_._3_._peg_._354, 1423781_._3_._peg_._190, 1423781_._3_._peg_._191, 1423781_._3_._peg_._192